Maribacter_algarum (AuReMe/HoloInteract): heterolactic fermentation
Organism: Maribacter algarum (ex Zhang et al. 2020)
10 reactions and 13 genes.

- 2-phospho-D-glycerate <-> phosphoenolpyruvate + H2O in the cytosol. phosphopyruvate hydratase, encoded by FEE95_RS01330.
- H+ + phosphoenolpyruvate + ADP -> pyruvate + ATP in the cytosol. pyruvate kinase, encoded by (FEE95_RS06920) or (FEE95_RS17815).
- D-glyceraldehyde 3-phosphate + phosphate + NAD+ <-> H+ + 3-phospho-D-glyceroyl phosphate + NADH in the cytosol. type I glyceraldehyde-3-phosphate dehydrogenase, encoded by (FEE95_RS17170) or (FEE95_RS18140) or (FEE95_RS15905).
- 3-phospho-D-glycerate + ATP <-> 3-phospho-D-glyceroyl phosphate + ADP in the cytosol. phosphoglycerate kinase, encoded by FEE95_RS05925.
- D-glucopyranose 6-phosphate + NADP+ -> 6-phospho D-glucono-1,5-lactone + NADPH + H+ in the cytosol. glucose-6-phosphate dehydrogenase, encoded by FEE95_RS17465.
- 6-phospho D-glucono-1,5-lactone + H2O -> H+ + D-gluconate 6-phosphate in the cytosol. 6-phosphogluconolactonase, encoded by FEE95_RS17460.
- D-gluconate 6-phosphate + NAD(P)+ -> D-ribulose 5-phosphate + CO2 + NAD(P)H in the cytosol. phosphogluconate dehydrogenase [NAD(P)+-dependent, decarboxylating], encoded by FEE95_RS17470.
- D-ribulose 5-phosphate <-> D-xylulose 5-phosphate in the cytosol. ribulose-phosphate 3-epimerase, encoded by FEE95_RS16310.
- α-D-glucose 6-phosphate <-> β-D-fructofuranose 6-phosphate in the cytosol. glucose-6-phosphate isomerase, encoded by FEE95_RS07385.
- phosphate + acetyl-CoA <-> acetyl phosphate + coenzyme A in the cytosol. phosphate acetyltransferase, encoded by FEE95_RS11245.

Genes: FEE95_RS01330, FEE95_RS17470, FEE95_RS17460, FEE95_RS17170, FEE95_RS18140, FEE95_RS15905, FEE95_RS17465, FEE95_RS06920, FEE95_RS17815, FEE95_RS07385, FEE95_RS11245, FEE95_RS05925, FEE95_RS16310